One subsystem of Kineococcus radiotolerans SRS30216 SEED model (ModelSEED/ProjectNotebooks), a genome-scale metabolic model of Kineococcus radiotolerans SRS30216 = ATCC BAA-149: 3 reactions and 6 genes.

reaction | equation | compartment | EC | gene rule | PMID
ATP:D-xylulose 5-phosphotransferase | ATP + D-Lyxulose ⇌ ADP + D-Xylulose5-phosphate | cytosol | 2.7.1.17 | (peg.4668) or (peg.764) | -
D-Glucitol:NAD+ 2-oxidoreductase | NAD + Sorbitol ⇌ NADH + H+ + D-Fructose | cytosol | 1.1.1.14 | (peg.240) or (peg.2738) | -
D-Mannitol:NAD+ 2-oxidoreductase | NAD + D-Mannitol ⇌ NADH + H+ + D-Fructose | cytosol | 1.1.1.11 | (peg.2105) or (peg.2606) | -

Subsystem: Ribitol, Xylitol, Arabitol, Mannitol and Sorbitol utilization